Histidine biosynthesis in Saccharomyces cerevisiae
Subsystem of Lahtvee2016 - Automatically generated model for S. cerevisiae - ref1 (BioModels MODEL1511100018), a genome-scale metabolic model of Saccharomyces cerevisiae. It holds 3 reactions.

1. Allantoicase, EC 3.5.3.4
   allantoate <=> (-)-ureidoglycolate + urea  (cytosol)

2. Ureidoglycolate hydrolase, EC 3.5.3.19
   (-)-ureidoglycolate <=> glyoxylate + CO2 + 2 NH3  (cytosol)

3. Ribose-phosphate pyrophosphokinase 1, EC 2.7.6.1
   ATP + D-ribose 5-phosphate <=> AMP + 5-phospho-alpha-D-ribose 1-diphosphate  (cytosol)